Ubiquinone and other terpenoid-quinone biosynthesis in Lactobacillus crispatus
Subsystem of Lactobacillus crispatus strain UMNLC20 (Tjmoutinho/Lactobacillus), a genome-scale metabolic model of Lactobacillus crispatus. It holds 7 reactions and 1 gene.
The model file names no subsystems; reactions are grouped by the subsystem or pathway that their identifiers have in BiGG, VMH, KEGG or MetaCyc, so a group may be only a fragment of its pathway.

- 2-Oxoglutarate + L-Tyrosine <-> L-Glutamate + p-hydroxyphenylpyruvate in the cytosol. L-Tyrosine:2-oxoglutarate aminotransferase (EC 2.6.1.1, 2.6.1.5, 2.6.1.57), encoded by 47770__SBML_DOTTSBML_DOT__peg_._829.
- S-Adenosyl-L-methionine + 2-Octaprenyl-6-hydroxyphenol -> S-Adenosyl-homocysteine + H+ + 2-Octaprenyl-6-methoxyphenol in the cytosol. S-adenosyl-L-methionine:3-(all-trans-octaprenyl)benzene-1,2-diol 2-O-methyltransferase (EC 2.1.1.222), no gene assigned.
- 4-Hydroxybenzoate + Farnesylfarnesylgeraniol -> PPi + H+ + 3-Octaprenyl-4-hydroxybenzoate in the cytosol. all-trans-octaprenyl-diphosphate:4-hydroxybenzoate 3-octaprenyltransferase (EC 2.5.1.-, 2.5.1.39), no gene assigned.
- H+ + 3-Octaprenyl-4-hydroxybenzoate -> CO2 + 2-Octaprenylphenol in the cytosol. 3-octaprenyl-4-hydroxybenzoate carboxy-lyase (EC 4.1.1.-), no gene assigned.
- S-Adenosyl-L-methionine + 2-Octaprenyl-6-methoxy-1,4-benzoquinone -> S-Adenosyl-homocysteine + H+ + 2-Octaprenyl-3-methyl-6-methoxy-1,4-benzoquinone in the cytosol. rxn03397_c (EC 2.1.1.201), no gene assigned.
- NADPH + O2 + H+ + 2-Octaprenyl-3-methyl-6-methoxy-1,4-benzoquinone -> H2O + NADP + 2-Octaprenyl-3-methyl-5-hydroxy-6-methoxy-1,4-benzoquinone in the cytosol. 2-Octaprenyl-3-methyl-6-methoxy-1,4-benzoquinone ,NADPH2:oxygen oxidoreductase (EC 1.14.13.-), no gene assigned.
- S-Adenosyl-L-methionine + 2-Octaprenyl-3-methyl-5-hydroxy-6-methoxy-1,4-benzoquinone -> S-Adenosyl-homocysteine + H+ + Ubiquinone-8 in the cytosol. 3-demethylubiquinone-9 3-o-methyltransferase (EC 2.1.1.64), no gene assigned.